One subsystem of GCA_900106755.1 (dienerlab/2026_strain_course), a genome-scale metabolic model of an organism or community that the file does not name: 7 reactions and 4 genes.

1. L-Aspartate:2-oxoglutarate aminotransferase, EC 2.6.1.1, 2.6.1.57, 2.6.1.27
   2-Oxoglutarate + L-Aspartate <=> L-Glutamate + Oxaloacetate  (cytosol)
   Genes: FNNN01000009_1_19 or FNNN01000012_1_46 or FNNN01000016_1_29 or FNNN01000024_1_76
   KEGG R00355; MetaNetX MNXR96079

2. L-Phenylalanine:2-oxoglutarate aminotransferase, EC 2.6.1.1, 2.6.1.57, 2.6.1.27
   2-Oxoglutarate + L-Phenylalanine <=> L-Glutamate + Phenylpyruvate  (cytosol)
   Genes: FNNN01000009_1_19 or FNNN01000012_1_46 or FNNN01000016_1_29 or FNNN01000024_1_76
   MetaNetX MNXR102631

3. L-Tyrosine:2-oxoglutarate aminotransferase, EC 2.6.1.1, 2.6.1.57, 2.6.1.27
   2-Oxoglutarate + L-Tyrosine <=> L-Glutamate + p-hydroxyphenylpyruvate  (cytosol)
   Genes: FNNN01000009_1_19 or FNNN01000012_1_46 or FNNN01000016_1_29 or FNNN01000024_1_76
   KEGG R00734; MetaNetX MNXR105000

4. L-Cysteine:2-oxoglutarate aminotransferase, EC 2.6.1.1, 2.6.1.57, 2.6.1.27
   2-Oxoglutarate + L-Cysteine <=> L-Glutamate + Mercaptopyruvate  (cytosol)
   Genes: FNNN01000009_1_19 or FNNN01000012_1_46 or FNNN01000016_1_29 or FNNN01000024_1_76
   KEGG R00895, R00896; MetaNetX MNXR96990

5. L-Cysteate:2-oxoglutarate aminotransferase, EC 2.6.1.1, 2.6.1.57, 2.6.1.27
   2-Oxoglutarate + L-Cysteate <=> L-Glutamate + 3-Sulfopyruvate  (cytosol)
   Genes: FNNN01000009_1_19 or FNNN01000012_1_46 or FNNN01000016_1_29 or FNNN01000024_1_76
   KEGG R02433; MetaNetX MNXR95161

6. 3-Sulfino-L-alanine:2-oxoglutarate aminotransferase, EC 2.6.1.1, 2.6.1.57, 2.6.1.27
   2-Oxoglutarate + 3-Sulfinoalanine <=> L-Glutamate + 3-Sulfinopyruvate  (cytosol)
   Genes: FNNN01000009_1_19 or FNNN01000012_1_46 or FNNN01000016_1_29 or FNNN01000024_1_76
   KEGG R02619; MetaNetX MNXR107620

7. L-erythro-4-Hydroxyglutamate:2-oxoglutarate aminotransferase, EC 2.6.1.1, 2.6.1.57, 2.6.1.27
   2-Oxoglutarate + (2S,4R)-2-amino-4-hydroxypentanedioate <=> L-Glutamate + (2R)-2-hydroxy-4-oxopentanedioate  (cytosol)
   Genes: FNNN01000009_1_19 or FNNN01000012_1_46 or FNNN01000016_1_29 or FNNN01000024_1_76

Subsystem: (R)-cysteate degradation